568814.3 (emmamglass/Bacterial_Pathogens_GENRE_Database): Valine, leucine and isoleucine degradation
Organism: Streptococcus suis BM407
12 reactions and 3 genes.
The model file names no subsystems; reactions are grouped by the subsystem or pathway that their identifiers have in BiGG, VMH, KEGG or MetaCyc, so a group may be only a fragment of its pathway.
The model names genes by KEGG entries, such as dex:HWD60_13890. These are probably homologs, not this organism's own genes.

- Methacrylyl-CoA + H2O <=> (S)-3-Hydroxyisobutyryl-CoA in the cytosol. (S)-3-Hydroxyisobutyryl-CoA hydro-lyase (EC 4.2.1.17), encoded by dex:HWD60_13890.
- Dimethylacryloyl-CoA + H2O <=> 3-Hydroxyisovaleryl-CoA in the cytosol. Enoyl-Coa Hydratase, 3-Hydroxyisovaleryl-Coa Forming (EC 4.2.1.17), encoded by dex:HWD60_13890.
- 2-methyl-3-hydroxy-butyryl-CoA <=> Tiglyl-CoA + H2O in the cytosol. Unsaturated Acyl-Coa Hydratase (EC 4.2.1.17), encoded by dex:HWD60_13890.
- 2-Oxoglutarate + L-Valine <=> L-Glutamate + 3-Methyl-2-oxobutanoate in the cytosol. Valine Transaminase (EC 2.6.1.42, 2.6.1.6), encoded by ssb:SSUBM407_1115.
- 2-Oxoglutarate + L-Isoleucine <=> L-Glutamate + 3MOP in the cytosol. Isoleucine Transaminase (EC 2.6.1.42), encoded by ssb:SSUBM407_1115.
- 2-Oxoglutarate + L-Leucine <=> L-Glutamate + 4MOP in the cytosol. BRANCHED-CHAINAMINOTRANSFERLEU-RXN (EC 2.6.1.42, 2.6.1.6, 2.6.1.67), encoded by ssb:SSUBM407_1115.
- 4MOP + TPP + H+ <=> 3-Methyl-1-hydroxybutyl-TPP + CO2 in the cytosol. 3-methyl-2-oxobutanoate dehydrogenase, 4-Methyl-2-oxopentanoate transforming (EC 1.2.4.4), encoded by vbs:EGM51_15505.
- Lipoamide + 3-Methyl-1-hydroxybutyl-TPP <=> S-(3-Methylbutanoyl)-dihydrolipoamide-E + TPP + H+ in the cytosol. rxn07433 (EC 1.2.4.4), encoded by vbs:EGM51_15505.
- 2-Methyl-1-hydroxybutyl-TPP + Lipoamide <=> S-(2-Methylbutanoyl)-dihydrolipoamide-E + TPP + H+ in the cytosol. rxn07435 (EC 1.2.4.4), encoded by vbs:EGM51_15505.
- TPP + H+ + 3MOP <=> CO2 + 2-Methyl-1-hydroxybutyl-TPP in the cytosol. 3-methyl-2-oxobutanoate dehydrogenase, 3-Methyl-2-oxopentanoate transforming (EC 1.2.4.4), encoded by vbs:EGM51_15505.
- 2-Methyl-1-hydroxypropyl-TPP + Lipoamide <=> TPP + S-(2-Methylpropionyl)-dihydrolipoamide in the cytosol. 3-methyl-2-oxobutanoate dehydrogenase, 2-Methyl-1-hydroxypropyl-ThPP transforming (EC 1.2.4.4), encoded by vbs:EGM51_15505.
- TPP + H+ + 3-Methyl-2-oxobutanoate <=> CO2 + 2-Methyl-1-hydroxypropyl-TPP in the cytosol. 3-methyl-2-oxobutanoate dehydrogenase (EC 1.2.4.4), encoded by vbs:EGM51_15505.